One subsystem of SRR9206320.asm1 (Gibbons-Lab/2021_microbiome_course_data), a genome-scale metabolic model of an organism or community that the file does not name: 4 reactions and 2 genes.
The model file names no subsystems; reactions are grouped by the subsystem or pathway that their identifiers have in BiGG, VMH, KEGG or MetaCyc, so a group may be only a fragment of its pathway.

- Cadmium [cytosol] + H+ [periplasm] → Cadmium [extracellular space] + H+ [cytosol]. Cadmium  Cd2  transport out via proton antiport  cytosolexternal, encoded by k141_21_20 and k141_21_21.
- Cadmium [periplasm] + H+ [periplasm] → Cadmium [extracellular space] + H+ [cytosol]. Cadmium  Cd2  transport out via proton antiport  periplasmexternal, encoded by k141_21_20 and k141_21_21.
- H+ [periplasm] + Zinc [cytosol] → H+ [cytosol] + Zinc [extracellular space]. Zinc  Zn2  transport out via proton antiport  cytosolexternal, encoded by k141_21_20 and k141_21_21.
- H+ [periplasm] + Zinc [periplasm] → H+ [cytosol] + Zinc [extracellular space]. Zinc  Zn2  transport out via proton antiport  periplasmexternal, encoded by k141_21_20 and k141_21_21.

Genes: k141_21_20, k141_21_21

Subsystem: Heavy Metal Tolerance